Organism: Mus musculus
Category: Metabolic
Propagated by homology from PW022415

Reactions among these elements:
1. Dihydroxyacetone phosphate + NADH => Glycerol 3-phosphate + NAD; catalyst: Glycerol-3-phosphate dehydrogenase [NAD(+)], cytoplasmic (Gpd1)
2. Palmitoleyl-CoA + Glycerol 3-phosphate => Coenzyme A + LysoPA(16:1(9Z)/0:0); catalyst: Glycerol-3-phosphate acyltransferase (Gpam), glycerol-3-phosphate acyltransferase
3. LysoPA(16:1(9Z)/0:0) + Osbondoyl-CoA => Coenzyme A + PA(16:1(9Z)/22:5(4Z,7Z,10Z,13Z,16Z)); catalyst: 1-Acyl-sn-glycerol-3-phosphate acyltransferase (Agpat2)
4. PA(16:1(9Z)/22:5(4Z,7Z,10Z,13Z,16Z)) + Water => DG(16:1(9Z)/22:5(4Z,7Z,10Z,13Z,16Z)/0:0) + Phosphate; catalyst: Phosphatidate phosphatase (Lpin1)
5. DG(16:1(9Z)/22:5(4Z,7Z,10Z,13Z,16Z)/0:0) + γ-Linolenoyl-CoA => TG(16:1(9Z)/22:5(4Z,7Z,10Z,13Z,16Z)/18:3(6Z,9Z,12Z)) + Coenzyme A; catalyst: Diacylglycerol O-acyltransferase

Proteins:
Glycerol-3-phosphate dehydrogenase [NAD(+)], cytoplasmic (Gpd1, P13707); Glycerol-3-phosphate dehydrogenase [NAD(+)], cytoplasmic (Gpd1, Q5DTS5); Glycerol-3-phosphate acyltransferase; 1-acyl-sn-glycerol-3-phosphate acyltransferase

Genes in the diagram:
Gpam, Agpat1, Lpin1, Dgat1

Metabolites:
Coenzyme A; DG(16:1(9Z)/22:5(4Z,7Z,10Z,13Z,16Z)/0:0); Dihydroxyacetone phosphate; Glycerol 3-phosphate; Hydrogen Ion; LysoPA(16:1(9Z)/0:0); NAD; NADH; Osbondoyl-CoA; PA(16:1(9Z)/22:5(4Z,7Z,10Z,13Z,16Z)); Palmitoleyl-CoA; Phosphate; TG(16:1(9Z)/22:5(4Z,7Z,10Z,13Z,16Z)/18:3(6Z,9Z,12Z)); Water; γ-Linolenoyl-CoA

Description:
A triglyceride (TG, triacylglycerol, TAG, or triacylglyceride) is an ester derived from glycerol and three fatty acids. Triglycerides are the main constituents of body fat in humans and other animals, as well as vegetable fat. They are also present in the blood to enable the bidirectional transference of adipose fat and blood glucose from the liver, and are a major component of human skin oils. (Wikipedia) De novo biosynthesis of triglycerides is also known as the phosphatidic acid pathway, and it is mainly associated with the liver and adipose tissue. All membrane-localized enzymes are coloured dark green in the image. First, dihydroxyacetone phosphate (or glycerone phosphate) from glycolysis is used by the cytosolic enzyme glycerol-3-phosphate dehydrogenase [NAD(+)] to synthesize sn-glycerol 3-phosphate. Second, the mitochondrial outer membrane enzyme glycerol-3-phosphate acyltransferase esterifies an acyl-group to the sn-1 position of sn-glycerol 3-phosphate to form 1-acyl-sn-glycerol 3-phosphate (lysophosphatidic acid or LPA). The next three steps are localized to the endoplasmic reticulum membrane. The enzyme 1-acyl-sn-glycerol-3-phosphate acyltransferase converts LPA into phosphatidic acid (1,2-diacyl-sn-glycerol 3-phosphate) by esterifying an acyl-group to the sn-2 position of the glycerol backbone. Next, magnesium-dependent phosphatidate phosphatase catalyzes the conversion of phosphatidic acid into diacylglycerol. Last, the enzyme diacylglycerol O-acyltransferase synthesizes triacylglycerol from diacylglycerol and a fatty acyl-CoA.

Pathway: De Novo Triacylglycerol Biosynthesis TG(16:1(9Z)/22:5(4Z,7Z,10Z,13Z,16Z)/18:3(6Z,9Z,12Z)) (PW137122)